dTDP-N-acetylthomosamine biosynthesis in an organism or community that the file does not name
Subsystem of R_intestinalis_L182 (cumbof/muODE), a genome-scale metabolic model of an organism or community that the file does not name. It holds 4 reactions and 5 genes.

- Glucose-1-phosphate + TTP ⇌ PPi + dTDPglucose in the cytosol. dTTP:alpha-D-glucose-1-phosphate thymidylyltransferase (EC 2.7.7.24), encoded by LR027880_1_726.
- dTDPglucose → H2O + dTDP-4-oxo-6-deoxy-D-glucose in the cytosol. dTDPglucose 4,6-hydro-lyase (EC 4.2.1.46), encoded by LR027880_1_725.
- 2-Oxoglutarate + dTDP-4-amino-4,6-dideoxy-D-galactose ⇌ L-Glutamate + dTDP-4-oxo-6-deoxy-D-glucose in the cytosol. dTDP-4-amino-4,6-dideoxy-D-galactose:2-oxoglutarate aminotransferase (EC 2.6.1.59), encoded by LR027880_1_3643.
- Acetyl-CoA + dTDP-4-amino-4,6-dideoxy-D-galactose → H+ + CoA + dTDP-4-acetamido-4,6-dideoxy-D-galactose in the cytosol. dTDP-4-amino-4,6-dideoxy-D-glucose acetyltransferase (EC 4.6.1.12), encoded by LR027880_1_3069 or LR027880_1_311.

Genes: LR027880_1_726, LR027880_1_725, LR027880_1_3643, LR027880_1_3069, LR027880_1_311